Pathway: Fatty acid metabolism - Yersinia frederiksenii
KEGG pathway yfr01212
Organism: Yersinia frederiksenii (Prokaryotes > Bacteria > Enterobacteria > Yersinia)
Derived from the reference map by orthology, which does not show that the pathway is active here.
Class: Pathway map

## Fatty acid biosynthesis, elongation (module M00083, complete in this genome)
(1) Acetyl-[acyl-carrier protein] + Malonyl-[acyl-carrier protein] => Acetoacetyl-[acp]. Acetyl-[acyl-carrier protein] + Malonyl-[acyl-carrier protein] <=> Acetoacetyl-[acp] + CO2 + Acyl-carrier protein (R04355, EC 2.3.1.179, 2.3.1.41). Catalysed by 3-oxoacyl-[acyl-carrier-protein] synthase I: fabB (AW19_1916); 3-oxoacyl-[acyl-carrier-protein] synthase II: fabF (AW19_1583), fabF (AW19_1657).
(2) Acetoacetyl-[acp] => (3R)-3-Hydroxybutanoyl-[acyl-carrier protein]. (3R)-3-Hydroxybutanoyl-[acyl-carrier protein] + NADP+ <=> Acetoacetyl-[acp] + NADPH + H+ (R04533, EC 1.1.1.100). Catalysed by 3-oxoacyl-[acyl-carrier protein] reductase: AW19_1275, fabG (AW19_1585), AW19_4.
(3) (3R)-3-Hydroxybutanoyl-[acyl-carrier protein] => But-2-enoyl-[acyl-carrier protein]. (3R)-3-Hydroxybutanoyl-[acyl-carrier protein] <=> But-2-enoyl-[acyl-carrier protein] + H2O (R04428, EC 4.2.1.59). Catalysed by 3-hydroxyacyl-[acyl-carrier protein] dehydratase / trans-2-decenoyl-[acyl-carrier protein] isomerase: fabA (AW19_1655); 3-hydroxyacyl-[acyl-carrier-protein] dehydratase: fabZ (AW19_2255).
(4) But-2-enoyl-[acyl-carrier protein] => Butyryl-[acp]. Butyryl-[acp] + NAD+ <=> But-2-enoyl-[acyl-carrier protein] + NADH + H+ (R04429, EC 1.3.1.9). Catalysed by enoyl-[acyl-carrier protein] reductase / trans-2-enoyl-CoA reductase (NAD+): AW19_3288.
(5) Butyryl-[acp] + Malonyl-[acyl-carrier protein] => 3-Oxohexanoyl-[acp]. Butyryl-[acp] + Malonyl-[acyl-carrier protein] <=> 3-Oxohexanoyl-[acp] + CO2 + Acyl-carrier protein (R04952, EC 2.3.1.179, 2.3.1.41). Catalysed by 3-oxoacyl-[acyl-carrier-protein] synthase I: fabB; 3-oxoacyl-[acyl-carrier-protein] synthase II: fabF.
(6) 3-Oxohexanoyl-[acp] => (3R)-3-Hydroxyhexanoyl-[acyl-carrier protein]. (3R)-3-Hydroxyhexanoyl-[acyl-carrier protein] + NADP+ <=> 3-Oxohexanoyl-[acp] + NADPH + H+ (R04953, EC 1.1.1.100). Catalysed by 3-oxoacyl-[acyl-carrier protein] reductase: AW19_1275, fabG, AW19_4.
(7) (3R)-3-Hydroxyhexanoyl-[acyl-carrier protein] => trans-Hex-2-enoyl-[acp]. (3R)-3-Hydroxyhexanoyl-[acyl-carrier protein] <=> trans-Hex-2-enoyl-[acp] + H2O (R04954, EC 4.2.1.59). Catalysed by 3-hydroxyacyl-[acyl-carrier protein] dehydratase / trans-2-decenoyl-[acyl-carrier protein] isomerase: fabA; 3-hydroxyacyl-[acyl-carrier-protein] dehydratase: fabZ.
(8) trans-Hex-2-enoyl-[acp] => Hexanoyl-[acp]. Hexanoyl-[acp] + NAD+ <=> trans-Hex-2-enoyl-[acp] + NADH + H+ (R04955, EC 1.3.1.9). Catalysed by enoyl-[acyl-carrier protein] reductase / trans-2-enoyl-CoA reductase (NAD+): AW19_3288.
(9) Hexanoyl-[acp] + Malonyl-[acyl-carrier protein] => 3-Oxooctanoyl-[acp]. Hexanoyl-[acp] + Malonyl-[acyl-carrier protein] <=> 3-Oxooctanoyl-[acp] + CO2 + Acyl-carrier protein (R04957, EC 2.3.1.179, 2.3.1.41). Catalysed by 3-oxoacyl-[acyl-carrier-protein] synthase I: fabB; 3-oxoacyl-[acyl-carrier-protein] synthase II: fabF.
(10) 3-Oxooctanoyl-[acp] => (3R)-3-Hydroxyoctanoyl-[acyl-carrier protein]. (3R)-3-Hydroxyoctanoyl-[acyl-carrier protein] + NADP+ <=> 3-Oxooctanoyl-[acp] + NADPH + H+ (R04536, EC 1.1.1.100). Catalysed by 3-oxoacyl-[acyl-carrier protein] reductase: AW19_1275, fabG, AW19_4.
(11) (3R)-3-Hydroxyoctanoyl-[acyl-carrier protein] => trans-Oct-2-enoyl-[acp]. (3R)-3-Hydroxyoctanoyl-[acyl-carrier protein] <=> trans-Oct-2-enoyl-[acp] + H2O (R04537, EC 4.2.1.59). Catalysed by 3-hydroxyacyl-[acyl-carrier protein] dehydratase / trans-2-decenoyl-[acyl-carrier protein] isomerase: fabA; 3-hydroxyacyl-[acyl-carrier-protein] dehydratase: fabZ.
(12) trans-Oct-2-enoyl-[acp] => Octanoyl-[acp]. Octanoyl-[acp] + NAD+ <=> trans-Oct-2-enoyl-[acp] + NADH + H+ (R04958, EC 1.3.1.9). Catalysed by enoyl-[acyl-carrier protein] reductase / trans-2-enoyl-CoA reductase (NAD+): AW19_3288.
(13) Octanoyl-[acp] + Malonyl-[acyl-carrier protein] => 3-Oxodecanoyl-[acp]. Octanoyl-[acp] + Malonyl-[acyl-carrier protein] <=> 3-Oxodecanoyl-[acp] + CO2 + Acyl-carrier protein (R04960, EC 2.3.1.179, 2.3.1.41). Catalysed by 3-oxoacyl-[acyl-carrier-protein] synthase I: fabB; 3-oxoacyl-[acyl-carrier-protein] synthase II: fabF.
(14) 3-Oxodecanoyl-[acp] => (3R)-3-Hydroxydecanoyl-[acyl-carrier protein]. (3R)-3-Hydroxydecanoyl-[acyl-carrier protein] + NADP+ <=> 3-Oxodecanoyl-[acp] + NADPH (R04534, EC 1.1.1.100). Catalysed by 3-oxoacyl-[acyl-carrier protein] reductase: AW19_1275, fabG, AW19_4.
(15) (3R)-3-Hydroxydecanoyl-[acyl-carrier protein] => trans-Dec-2-enoyl-[acp]. (3R)-3-Hydroxydecanoyl-[acyl-carrier protein] <=> trans-Dec-2-enoyl-[acp] + H2O (R04535, EC 4.2.1.59). Catalysed by 3-hydroxyacyl-[acyl-carrier protein] dehydratase / trans-2-decenoyl-[acyl-carrier protein] isomerase: fabA; 3-hydroxyacyl-[acyl-carrier-protein] dehydratase: fabZ.
(16) trans-Dec-2-enoyl-[acp] => Decanoyl-[acp]. Decanoyl-[acp] + NAD+ <=> trans-Dec-2-enoyl-[acp] + NADH + H+ (R04961, EC 1.3.1.9). Catalysed by enoyl-[acyl-carrier protein] reductase / trans-2-enoyl-CoA reductase (NAD+): AW19_3288.
(17) Decanoyl-[acp] + Malonyl-[acyl-carrier protein] => 3-Oxododecanoyl-[acp]. Decanoyl-[acp] + Malonyl-[acyl-carrier protein] <=> 3-Oxododecanoyl-[acp] + CO2 + Acyl-carrier protein (R04963, EC 2.3.1.179, 2.3.1.41). Catalysed by 3-oxoacyl-[acyl-carrier-protein] synthase I: fabB; 3-oxoacyl-[acyl-carrier-protein] synthase II: fabF.
(18) 3-Oxododecanoyl-[acp] => (3R)-3-Hydroxydodecanoyl-[acyl-carrier protein]. (3R)-3-Hydroxydodecanoyl-[acyl-carrier protein] + NADP+ <=> 3-Oxododecanoyl-[acp] + NADPH + H+ (R04964, EC 1.1.1.100). Catalysed by 3-oxoacyl-[acyl-carrier protein] reductase: AW19_1275, fabG, AW19_4.
(19) (3R)-3-Hydroxydodecanoyl-[acyl-carrier protein] => trans-Dodec-2-enoyl-[acp]. (3R)-3-Hydroxydodecanoyl-[acyl-carrier protein] <=> trans-Dodec-2-enoyl-[acp] + H2O (R04965, EC 4.2.1.59). Catalysed by 3-hydroxyacyl-[acyl-carrier protein] dehydratase / trans-2-decenoyl-[acyl-carrier protein] isomerase: fabA; 3-hydroxyacyl-[acyl-carrier-protein] dehydratase: fabZ.
(20) trans-Dodec-2-enoyl-[acp] => Dodecanoyl-[acyl-carrier protein]. Dodecanoyl-[acyl-carrier protein] + NAD+ <=> trans-Dodec-2-enoyl-[acp] + NADH + H+ (R04724, EC 1.3.1.9). Catalysed by enoyl-[acyl-carrier protein] reductase / trans-2-enoyl-CoA reductase (NAD+): AW19_3288.
(21) Dodecanoyl-[acyl-carrier protein] + Malonyl-[acyl-carrier protein] => 3-Oxotetradecanoyl-[acp]. Dodecanoyl-[acyl-carrier protein] + Malonyl-[acyl-carrier protein] <=> 3-Oxotetradecanoyl-[acp] + CO2 + Acyl-carrier protein (R04726, EC 2.3.1.179, 2.3.1.41). Catalysed by 3-oxoacyl-[acyl-carrier-protein] synthase I: fabB; 3-oxoacyl-[acyl-carrier-protein] synthase II: fabF.
(22) 3-Oxotetradecanoyl-[acp] => (3R)-3-Hydroxytetradecanoyl-[acyl-carrier protein]. (3R)-3-Hydroxytetradecanoyl-[acyl-carrier protein] + NADP+ <=> 3-Oxotetradecanoyl-[acp] + NADPH + H+ (R04566, EC 1.1.1.100). Catalysed by 3-oxoacyl-[acyl-carrier protein] reductase: AW19_1275, fabG, AW19_4.
(23) (3R)-3-Hydroxytetradecanoyl-[acyl-carrier protein] => trans-Tetradec-2-enoyl-[acp]. (3R)-3-Hydroxytetradecanoyl-[acyl-carrier protein] <=> trans-Tetradec-2-enoyl-[acp] + H2O (R04568, EC 4.2.1.59). Catalysed by 3-hydroxyacyl-[acyl-carrier protein] dehydratase / trans-2-decenoyl-[acyl-carrier protein] isomerase: fabA; 3-hydroxyacyl-[acyl-carrier-protein] dehydratase: fabZ.
(24) trans-Tetradec-2-enoyl-[acp] => Tetradecanoyl-[acp]. Tetradecanoyl-[acp] + NAD+ <=> trans-Tetradec-2-enoyl-[acp] + NADH + H+ (R04966, EC 1.3.1.9). Catalysed by enoyl-[acyl-carrier protein] reductase / trans-2-enoyl-CoA reductase (NAD+): AW19_3288.
(25) Tetradecanoyl-[acp] + Malonyl-[acyl-carrier protein] => 3-Oxohexadecanoyl-[acp]. Tetradecanoyl-[acp] + Malonyl-[acyl-carrier protein] <=> 3-Oxohexadecanoyl-[acp] + CO2 + Acyl-carrier protein (R04968, EC 2.3.1.179, 2.3.1.41). Catalysed by 3-oxoacyl-[acyl-carrier-protein] synthase I: fabB; 3-oxoacyl-[acyl-carrier-protein] synthase II: fabF.
(26) 3-Oxohexadecanoyl-[acp] => (3R)-3-Hydroxypalmitoyl-[acyl-carrier protein]. (3R)-3-Hydroxypalmitoyl-[acyl-carrier protein] + NADP+ <=> 3-Oxohexadecanoyl-[acp] + NADPH + H+ (R04543, EC 1.1.1.100). Catalysed by 3-oxoacyl-[acyl-carrier protein] reductase: AW19_1275, fabG, AW19_4.
(27) (3R)-3-Hydroxypalmitoyl-[acyl-carrier protein] => trans-Hexadec-2-enoyl-[acp]. (3R)-3-Hydroxypalmitoyl-[acyl-carrier protein] <=> trans-Hexadec-2-enoyl-[acp] + H2O (R04544, EC 4.2.1.59). Catalysed by 3-hydroxyacyl-[acyl-carrier protein] dehydratase / trans-2-decenoyl-[acyl-carrier protein] isomerase: fabA; 3-hydroxyacyl-[acyl-carrier-protein] dehydratase: fabZ.
(28) trans-Hexadec-2-enoyl-[acp] => Hexadecanoyl-[acp]. Hexadecanoyl-[acp] + NAD+ <=> trans-Hexadec-2-enoyl-[acp] + NADH + H+ (R04969, EC 1.3.1.9). Catalysed by enoyl-[acyl-carrier protein] reductase / trans-2-enoyl-CoA reductase (NAD+): AW19_3288.

## beta-Oxidation (module M00087, complete in this genome)
(1) Palmitoyl-CoA => trans-Hexadec-2-enoyl-CoA. Palmitoyl-CoA + FAD <=> trans-Hexadec-2-enoyl-CoA + FADH2 (R01279, EC 1.3.99.-). Catalysed by acyl-CoA dehydrogenase: AW19_2207.
(2) trans-Hexadec-2-enoyl-CoA <=> (S)-3-Hydroxyhexadecanoyl-CoA. (S)-3-Hydroxyhexadecanoyl-CoA <=> trans-Hexadec-2-enoyl-CoA + H2O (R04738, EC 4.2.1.17). Catalysed by 3-hydroxyacyl-CoA dehydrogenase / enoyl-CoA hydratase / 3-hydroxybutyryl-CoA epimerase: fadJ (AW19_1926); 3-hydroxyacyl-CoA dehydrogenase / enoyl-CoA hydratase / 3-hydroxybutyryl-CoA epimerase / enoyl-CoA isomerase: fadB (AW19_2936).
(3) (S)-3-Hydroxyhexadecanoyl-CoA <=> 3-Oxopalmitoyl-CoA. (S)-3-Hydroxyhexadecanoyl-CoA + NAD+ <=> 3-Oxopalmitoyl-CoA + NADH + H+ (R04737, EC 1.1.1.35). Catalysed by 3-hydroxyacyl-CoA dehydrogenase / enoyl-CoA hydratase / 3-hydroxybutyryl-CoA epimerase: fadJ; 3-hydroxyacyl-CoA dehydrogenase / enoyl-CoA hydratase / 3-hydroxybutyryl-CoA epimerase / enoyl-CoA isomerase: fadB.
(4) 3-Oxopalmitoyl-CoA <=> Tetradecanoyl-CoA + Acetyl-CoA. Tetradecanoyl-CoA + Acetyl-CoA <=> CoA + 3-Oxopalmitoyl-CoA (R03991, EC 2.3.1.16). Catalysed by acetyl-CoA acyltransferase: fadI (AW19_1927), fadA (AW19_2937).
(5) Tetradecanoyl-CoA => trans-Tetradec-2-enoyl-CoA. Tetradecanoyl-CoA + FAD <=> trans-Tetradec-2-enoyl-CoA + FADH2 (R03990, EC 1.3.99.-). Catalysed by acyl-CoA dehydrogenase: AW19_2207.
(6) trans-Tetradec-2-enoyl-CoA <=> (S)-3-Hydroxytetradecanoyl-CoA. (S)-3-Hydroxytetradecanoyl-CoA <=> trans-Tetradec-2-enoyl-CoA + H2O (R04740, EC 4.2.1.17). Catalysed by 3-hydroxyacyl-CoA dehydrogenase / enoyl-CoA hydratase / 3-hydroxybutyryl-CoA epimerase: fadJ; 3-hydroxyacyl-CoA dehydrogenase / enoyl-CoA hydratase / 3-hydroxybutyryl-CoA epimerase / enoyl-CoA isomerase: fadB.
(7) (S)-3-Hydroxytetradecanoyl-CoA <=> 3-Oxotetradecanoyl-CoA. (S)-3-Hydroxytetradecanoyl-CoA + NAD+ <=> 3-Oxotetradecanoyl-CoA + NADH (R04739, EC 1.1.1.35). Catalysed by 3-hydroxyacyl-CoA dehydrogenase / enoyl-CoA hydratase / 3-hydroxybutyryl-CoA epimerase: fadJ; 3-hydroxyacyl-CoA dehydrogenase / enoyl-CoA hydratase / 3-hydroxybutyryl-CoA epimerase / enoyl-CoA isomerase: fadB.
(8) 3-Oxotetradecanoyl-CoA <=> Lauroyl-CoA + Acetyl-CoA. Lauroyl-CoA + Acetyl-CoA <=> CoA + 3-Oxotetradecanoyl-CoA (R03858, EC 2.3.1.16). Catalysed by acetyl-CoA acyltransferase: fadI, fadA.
(9) Lauroyl-CoA => 2-trans-Dodecenoyl-CoA. Lauroyl-CoA + FAD <=> 2-trans-Dodecenoyl-CoA + FADH2 (R03857, EC 1.3.99.-). Catalysed by acyl-CoA dehydrogenase: AW19_2207.
(10) 2-trans-Dodecenoyl-CoA <=> (S)-3-Hydroxydodecanoyl-CoA. (S)-3-Hydroxydodecanoyl-CoA <=> 2-trans-Dodecenoyl-CoA + H2O (R04170, EC 4.2.1.17). Catalysed by 3-hydroxyacyl-CoA dehydrogenase / enoyl-CoA hydratase / 3-hydroxybutyryl-CoA epimerase: fadJ; 3-hydroxyacyl-CoA dehydrogenase / enoyl-CoA hydratase / 3-hydroxybutyryl-CoA epimerase / enoyl-CoA isomerase: fadB.
(11) (S)-3-Hydroxydodecanoyl-CoA <=> 3-Oxododecanoyl-CoA. (S)-3-Hydroxydodecanoyl-CoA + NAD+ <=> 3-Oxododecanoyl-CoA + NADH + H+ (R04741, EC 1.1.1.35). Catalysed by 3-hydroxyacyl-CoA dehydrogenase / enoyl-CoA hydratase / 3-hydroxybutyryl-CoA epimerase: fadJ; 3-hydroxyacyl-CoA dehydrogenase / enoyl-CoA hydratase / 3-hydroxybutyryl-CoA epimerase / enoyl-CoA isomerase: fadB.
(12) 3-Oxododecanoyl-CoA <=> Decanoyl-CoA + Acetyl-CoA. Decanoyl-CoA + Acetyl-CoA <=> CoA + 3-Oxododecanoyl-CoA (R04742, EC 2.3.1.16). Catalysed by acetyl-CoA acyltransferase: fadI, fadA.
(13) Decanoyl-CoA => trans-Dec-2-enoyl-CoA. Decanoyl-CoA + FAD <=> trans-Dec-2-enoyl-CoA + FADH2 (R04754, EC 1.3.99.-). Catalysed by acyl-CoA dehydrogenase: AW19_2207.
(14) trans-Dec-2-enoyl-CoA <=> (S)-Hydroxydecanoyl-CoA. (S)-Hydroxydecanoyl-CoA <=> trans-Dec-2-enoyl-CoA + H2O (R04744, EC 4.2.1.17). Catalysed by 3-hydroxyacyl-CoA dehydrogenase / enoyl-CoA hydratase / 3-hydroxybutyryl-CoA epimerase: fadJ; 3-hydroxyacyl-CoA dehydrogenase / enoyl-CoA hydratase / 3-hydroxybutyryl-CoA epimerase / enoyl-CoA isomerase: fadB.
(15) (S)-Hydroxydecanoyl-CoA <=> 3-Oxodecanoyl-CoA. Reaction R04743. No gene is listed for this step.
(16) 3-Oxodecanoyl-CoA <=> Octanoyl-CoA + Acetyl-CoA. Octanoyl-CoA + Acetyl-CoA <=> CoA + 3-Oxodecanoyl-CoA (R03778, EC 2.3.1.16). Catalysed by acetyl-CoA acyltransferase: fadI, fadA.
(17) Octanoyl-CoA => trans-Oct-2-enoyl-CoA. Octanoyl-CoA + FAD <=> trans-Oct-2-enoyl-CoA + FADH2 (R03777, EC 1.3.99.-). Catalysed by acyl-CoA dehydrogenase: AW19_2207.
(18) trans-Oct-2-enoyl-CoA <=> (S)-3-Hydroxyoctanoyl-CoA. (S)-3-Hydroxyoctanoyl-CoA <=> trans-Oct-2-enoyl-CoA + H2O (R04746, EC 4.2.1.17). Catalysed by 3-hydroxyacyl-CoA dehydrogenase / enoyl-CoA hydratase / 3-hydroxybutyryl-CoA epimerase: fadJ; 3-hydroxyacyl-CoA dehydrogenase / enoyl-CoA hydratase / 3-hydroxybutyryl-CoA epimerase / enoyl-CoA isomerase: fadB.
(19) (S)-3-Hydroxyoctanoyl-CoA <=> 3-Oxooctanoyl-CoA. (S)-3-Hydroxyoctanoyl-CoA + NAD+ <=> 3-Oxooctanoyl-CoA + NADH + H+ (R04745, EC 1.1.1.35). Catalysed by 3-hydroxyacyl-CoA dehydrogenase / enoyl-CoA hydratase / 3-hydroxybutyryl-CoA epimerase: fadJ; 3-hydroxyacyl-CoA dehydrogenase / enoyl-CoA hydratase / 3-hydroxybutyryl-CoA epimerase / enoyl-CoA isomerase: fadB.
(20) 3-Oxooctanoyl-CoA <=> Hexanoyl-CoA + Acetyl-CoA. Hexanoyl-CoA + Acetyl-CoA <=> CoA + 3-Oxooctanoyl-CoA (R04747, EC 2.3.1.16). Catalysed by acetyl-CoA acyltransferase: fadI, fadA.
(21) Hexanoyl-CoA => trans-Hex-2-enoyl-CoA. Hexanoyl-CoA + FAD <=> trans-Hex-2-enoyl-CoA + FADH2 (R04751, EC 1.3.99.-). Catalysed by acyl-CoA dehydrogenase: AW19_2207.
(22) trans-Hex-2-enoyl-CoA <=> (S)-Hydroxyhexanoyl-CoA. (S)-Hydroxyhexanoyl-CoA <=> trans-Hex-2-enoyl-CoA + H2O (R04749, EC 4.2.1.17). Catalysed by 3-hydroxyacyl-CoA dehydrogenase / enoyl-CoA hydratase / 3-hydroxybutyryl-CoA epimerase: fadJ; 3-hydroxyacyl-CoA dehydrogenase / enoyl-CoA hydratase / 3-hydroxybutyryl-CoA epimerase / enoyl-CoA isomerase: fadB.
(23) (S)-Hydroxyhexanoyl-CoA <=> 3-Oxohexanoyl-CoA. (S)-Hydroxyhexanoyl-CoA + NAD+ <=> 3-Oxohexanoyl-CoA + NADH + H+ (R04748, EC 1.1.1.35). Catalysed by 3-hydroxyacyl-CoA dehydrogenase / enoyl-CoA hydratase / 3-hydroxybutyryl-CoA epimerase: fadJ; 3-hydroxyacyl-CoA dehydrogenase / enoyl-CoA hydratase / 3-hydroxybutyryl-CoA epimerase / enoyl-CoA isomerase: fadB.
(24) 3-Oxohexanoyl-CoA <=> Butanoyl-CoA + Acetyl-CoA. Acetyl-CoA + Butanoyl-CoA <=> CoA + 3-Oxohexanoyl-CoA (R01177, EC 2.3.1.16). Catalysed by acetyl-CoA acyltransferase: fadI, fadA.
(25) Butanoyl-CoA <=> Crotonoyl-CoA. Butanoyl-CoA + FAD <=> FADH2 + Crotonoyl-CoA (R01175, EC 1.3.99.-). Catalysed by acyl-CoA dehydrogenase: AW19_2207.
(26) Crotonoyl-CoA <=> (S)-3-Hydroxybutanoyl-CoA. (S)-3-Hydroxybutanoyl-CoA <=> Crotonoyl-CoA + H2O (R03026, EC 4.2.1.17). Catalysed by 3-hydroxyacyl-CoA dehydrogenase / enoyl-CoA hydratase / 3-hydroxybutyryl-CoA epimerase: fadJ; 3-hydroxyacyl-CoA dehydrogenase / enoyl-CoA hydratase / 3-hydroxybutyryl-CoA epimerase / enoyl-CoA isomerase: fadB.
(27) (S)-3-Hydroxybutanoyl-CoA <=> Acetoacetyl-CoA. (S)-3-Hydroxybutanoyl-CoA + NAD+ <=> Acetoacetyl-CoA + NADH + H+ (R01975, EC 1.1.1.35). Catalysed by 3-hydroxyacyl-CoA dehydrogenase / enoyl-CoA hydratase / 3-hydroxybutyryl-CoA epimerase: fadJ; 3-hydroxyacyl-CoA dehydrogenase / enoyl-CoA hydratase / 3-hydroxybutyryl-CoA epimerase / enoyl-CoA isomerase: fadB.
(28) Acetoacetyl-CoA <=> Acetyl-CoA. 2 Acetyl-CoA <=> CoA + Acetoacetyl-CoA (R00238, EC 2.3.1.16). Catalysed by acetyl-CoA acyltransferase: fadI, fadA.

## Fatty acid biosynthesis, initiation (module M00082, complete in this genome)
(1) Acetyl-CoA => Malonyl-CoA. ATP + Acetyl-CoA + HCO3- <=> ADP + Orthophosphate + Malonyl-CoA (R00742, EC 6.4.1.2). Catalysed by acetyl-CoA carboxylase, biotin carboxylase subunit: accC (AW19_2825); acetyl-CoA carboxylase carboxyl transferase subunit alpha: accA (AW19_2250); acetyl-CoA carboxylase carboxyl transferase subunit beta: accD (AW19_1892); acetyl-CoA carboxylase biotin carboxyl carrier protein: accB (AW19_2824).
(2) Malonyl-CoA => Malonyl-[acyl-carrier protein]. Malonyl-CoA + Acyl-carrier protein <=> CoA + Malonyl-[acyl-carrier protein] (R01626, EC 2.3.1.39). Catalysed by [acyl-carrier-protein] S-malonyltransferase: fabD (AW19_1586).
(3) From the substrate of step 1: Acetyl-CoA => Acetyl-[acyl-carrier protein]. Reaction R01624. No gene is listed for this step.
(4) Acetyl-[acyl-carrier protein] + Malonyl-[acyl-carrier protein] => Acetoacetyl-[acp]. Reaction R04355 (fabB, fabF), as in step 1 of module M00083.
* Alternative to steps 3-4: Acetyl-CoA + Malonyl-[acyl-carrier protein] => Acetoacetyl-[acp]. Acetyl-CoA + Malonyl-[acyl-carrier protein] <=> Acetoacetyl-[acp] + CoA + CO2 (R10707, EC 2.3.1.180). Catalysed by 3-oxoacyl-[acyl-carrier-protein] synthase III: fabH (AW19_1587).

## Further reactions
* Hexadecanoic acid => Palmitoyl-CoA. ATP + Hexadecanoic acid + CoA <=> AMP + Palmitoyl-CoA + Diphosphate (R01280, EC 6.2.1.3). Catalysed by long-chain-fatty-acid---CoA ligase: fadD (AW19_1058), AW19_3997.
* Hexadecanoyl-[acp] => 3-Oxostearoyl-[acp]. Hexadecanoyl-[acp] + Malonyl-[acyl-carrier protein] <=> 3-Oxostearoyl-[acp] + Acyl-carrier protein + CO2 (R07762, EC 2.3.1.179, 2.3.1.41). Catalysed by 3-oxoacyl-[acyl-carrier-protein] synthase I: fabB; 3-oxoacyl-[acyl-carrier-protein] synthase II: fabF.
* 3-Oxostearoyl-[acp] => (3R)-3-Hydroxyoctadecanoyl-[acyl-carrier protein]. 3-Oxostearoyl-[acp] + NADPH + H+ <=> (3R)-3-Hydroxyoctadecanoyl-[acyl-carrier protein] + NADP+ (R07763, EC 1.1.1.100). Catalysed by 3-oxoacyl-[acyl-carrier protein] reductase: AW19_1275, fabG, AW19_4.
* (3R)-3-Hydroxyoctadecanoyl-[acyl-carrier protein] => (2E)-Octadecenoyl-[acp]. (3R)-3-Hydroxyoctadecanoyl-[acyl-carrier protein] <=> (2E)-Octadecenoyl-[acp] + H2O (R07764, EC 2.3.1.-, 4.2.1.-). Catalysed by 3-hydroxyacyl-[acyl-carrier-protein] dehydratase: fabZ.

## Modules complete in this genome
* beta-Oxidation, acyl-CoA synthesis (M00086)
* Fatty acid biosynthesis, initiation (M00082)
* Fatty acid biosynthesis, elongation (M00083)
* beta-Oxidation (M00087)
